AGORA2 Thermus scotoductus K1 1: Starch and sucrose metabolism
Organism: Thermus scotoductus K1 1
6 reactions and 5 genes.

1. Amylomaltase (maltotriose) (AMALT1), EC 2.4.1.25
   Maltose + maltotriose => D-glucose + Maltotetraose  (cytosol)
   Genes: AN926_RS06920

2. Amylomaltase (maltotetraose) (AMALT2), EC 2.4.1.25
   Maltose + Maltotetraose => D-glucose + maltopentaose  (cytosol)
   Genes: AN926_RS06920

3. Amylomaltase (maltopentaose) (AMALT3), EC 2.4.1.25
   Maltose + maltopentaose => D-glucose + Maltohexaose  (cytosol)
   Genes: AN926_RS06920

4. Amylomaltase (maltohexaose) (AMALT4), EC 2.4.1.25
   Maltose + Maltohexaose => D-glucose + maltoheptaose  (cytosol)
   Genes: AN926_RS06920

5. glycogen synthase (ADPGlc) (GLCS1), EC 2.4.1.21
   ADP alpha-D-glucoside(2-) => ADP + Glycogen + H+  (cytosol)
   Genes: AN926_RS00425

6. Alpha-Glucosidase (MALT), EC 3.2.1.20
   H2O + Maltose => 2 D-glucose  (cytosol)
   Genes: AN926_RS03985 or AN926_RS01440 or AN926_RS08740